Cardiolipin Biosynthesis CL(18:4(6Z,9Z,12Z,15Z)/16:0/14:0/20:2(11Z,14Z)) (SMP0659587)

Organism: Rattus norvegicus
Category: Metabolite Pathway / Metabolic
Propagated by homology from SMP0219054

Description:
Cardiolipin (CL) is an important component of the inner mitochondrial membrane where it constitutes about 20% of the total lipid composition. It is essential for the optimal function of numerous enzymes that are involved in mitochondrial energy metabolism (Wikipedia). Cardiolipin biosynthesis occurs mainly in the mitochondria, but there also exists an alternative synthesis route for CDP-diacylglycerol that takes place in the endoplasmic reticulum. This second route may supplement this pathway. All membrane-localized enzymes are coloured dark green in the image. First, dihydroxyacetone phosphate (or glycerone phosphate) from glycolysis is used by the cytosolic enzyme glycerol-3-phosphate dehydrogenase [NAD(+)] to synthesize sn-glycerol 3-phosphate. Second, the mitochondrial outer membrane enzyme glycerol-3-phosphate acyltransferase esterifies an acyl-group to the sn-1 position of sn-glycerol 3-phosphate to form 1-acyl-sn-glycerol 3-phosphate (lysophosphatidic acid or LPA). Third, the enzyme 1-acyl-sn-glycerol-3-phosphate acyltransferase converts LPA into phosphatidic acid (PA or 1,2-diacyl-sn-glycerol 3-phosphate) by esterifying an acyl-group to the sn-2 position of the glycerol backbone. PA is then transferred to the inner mitochondrial membrane to continue cardiolipin synthesis. Fourth, magnesium-dependent phosphatidate cytidylyltransferase catalyzes the conversion of PA into CDP-diacylglycerol. Fifth, CDP-diacylglycerol--glycerol-3-phosphate 3-phosphatidyltransferase synthesizes phosphatidylglycerophosphate (PGP). Sixth, phosphatidylglycerophosphatase and protein-tyrosine phosphatase dephosphorylates PGP to form phosphatidylglycerol (PG). Last, cardiolipin synthase catalyzes the synthesis of cardiolipin by transferring a phosphatidyl group from a second CDP-diacylglycerol to PG. It requires a divalent metal cation cofactor.

References:
PMID 15057822, PMID 22673903, PMID 15489334, PMID 15632090